The Consensus Genome-Scale Metabolic Model of Yeast (hongzhonglu/digital_cell_course): Glycerophospholipid metabolism (part 3 of 4)
Organism: Saccharomyces cerevisiae S288C
335 reactions and 20 genes.

168. MLCL (2-18:1, 3-18:1, 4-16:1):PC (1-16:1, 2-16:1) acyltransferase, mitochondrial membrane (r_2693), EC 2.3.1.23
   monolysocardiolipin (2-18:1, 3-18:1, 4-16:1) + phosphatidylcholine (1-16:1, 2-16:1) <=> cardiolipin (1-16:1, 2-18:1, 3-18:1, 4-16:1) + 1-acylglycerophosphocholine (16:1)  (mitochondrial membrane)
   Genes: TAZ1 [YPR140W]
   Evidence: PMID 22345606

169. MLCL (2-18:1, 3-18:1, 4-16:1):PC (1-18:1, 2-16:1) acyltransferase, mitochondrial membrane (r_2695), EC 2.3.1.23
   monolysocardiolipin (2-18:1, 3-18:1, 4-16:1) + phosphatidylcholine (1-18:1, 2-16:1) <=> cardiolipin (1-16:1, 2-18:1, 3-18:1, 4-16:1) + 1-acylglycerophosphocholine (18:1)  (mitochondrial membrane)
   Genes: TAZ1 [YPR140W]
   Evidence: PMID 22345606

170. MLCL (1-16:1, 2-18:1, 4-16:1):PC (1-16:0, 2-18:1) acyltransferase, mitochondrial membrane (r_2800), EC 2.3.1.23
   monolysocardiolipin (1-16:1, 2-18:1, 4-16:1) + phosphatidylcholine (1-16:0, 2-18:1) <=> cardiolipin (1-16:1, 2-18:1, 3-18:1, 4-16:1) + 1-acylglycerophosphocholine (16:0)  (mitochondrial membrane)
   Genes: TAZ1 [YPR140W]
   Evidence: PMID 22345606

171. MLCL (1-16:1, 2-18:1, 4-16:1):PC (1-16:1, 2-18:1) acyltransferase, mitochondrial membrane (r_2801), EC 2.3.1.23
   monolysocardiolipin (1-16:1, 2-18:1, 4-16:1) + phosphatidylcholine (1-16:1, 2-18:1) <=> cardiolipin (1-16:1, 2-18:1, 3-18:1, 4-16:1) + 1-acylglycerophosphocholine (16:1)  (mitochondrial membrane)
   Genes: TAZ1 [YPR140W]
   Evidence: PMID 22345606

172. MLCL (1-16:1, 2-18:1, 4-16:1):PC (1-18:0, 2-18:1) acyltransferase, mitochondrial membrane (r_2802), EC 2.3.1.23
   monolysocardiolipin (1-16:1, 2-18:1, 4-16:1) + phosphatidylcholine (1-18:0, 2-18:1) <=> cardiolipin (1-16:1, 2-18:1, 3-18:1, 4-16:1) + 1-acylglycerophosphocholine (18:0)  (mitochondrial membrane)
   Genes: TAZ1 [YPR140W]
   Evidence: PMID 22345606

173. MLCL (1-16:1, 2-18:1, 4-16:1):PC (1-18:1, 2-18:1) acyltransferase, mitochondrial membrane (r_2803), EC 2.3.1.23
   monolysocardiolipin (1-16:1, 2-18:1, 4-16:1) + phosphatidylcholine (1-18:1, 2-18:1) <=> cardiolipin (1-16:1, 2-18:1, 3-18:1, 4-16:1) + 1-acylglycerophosphocholine (18:1)  (mitochondrial membrane)
   Genes: TAZ1 [YPR140W]
   Evidence: PMID 22345606

174. MLCL (2-18:1, 3-18:0, 4-16:1):PC (1-18:1, 2-18:1) acyltransferase, mitochondrial membrane (r_2691), EC 2.3.1.23
   monolysocardiolipin (2-18:1, 3-18:0, 4-16:1) + phosphatidylcholine (1-18:1, 2-18:1) <=> 1-acylglycerophosphocholine (18:1) + cardiolipin (1-18:1, 2-18:1, 3-18:0, 4-16:1)  (mitochondrial membrane)
   Genes: TAZ1 [YPR140W]
   Evidence: PMID 22345606

175. MLCL (2-18:1, 3-18:1, 4-16:1):PC (1-18:1, 2-18:1) acyltransferase, mitochondrial membrane (r_2699), EC 2.3.1.23
   monolysocardiolipin (2-18:1, 3-18:1, 4-16:1) + phosphatidylcholine (1-18:1, 2-18:1) <=> 1-acylglycerophosphocholine (18:1) + cardiolipin (1-18:1, 2-18:1, 3-18:1, 4-16:1)  (mitochondrial membrane)
   Genes: TAZ1 [YPR140W]
   Evidence: PMID 22345606

176. MLCL (2-18:1, 3-16:0, 4-18:1):PC (1-18:1, 2-16:1) acyltransferase, mitochondrial membrane (r_2703), EC 2.3.1.23
   monolysocardiolipin (2-18:1, 3-16:0, 4-18:1) + phosphatidylcholine (1-18:1, 2-16:1) <=> cardiolipin (1-16:1, 2-18:1, 3-16:0, 4-18:1) + 1-acylglycerophosphocholine (18:1)  (mitochondrial membrane)
   Genes: TAZ1 [YPR140W]
   Evidence: PMID 22345606

177. MLCL (2-18:1, 3-16:0, 4-18:1):PC (1-16:0, 2-16:1) acyltransferase, mitochondrial membrane (r_2700), EC 2.3.1.23
   monolysocardiolipin (2-18:1, 3-16:0, 4-18:1) + phosphatidylcholine (1-16:0, 2-16:1) <=> cardiolipin (1-16:1, 2-18:1, 3-16:0, 4-18:1) + 1-acylglycerophosphocholine (16:0)  (mitochondrial membrane)
   Genes: TAZ1 [YPR140W]
   Evidence: PMID 22345606

178. MLCL (2-18:1, 3-16:0, 4-18:1):PC (1-16:1, 2-16:1) acyltransferase, mitochondrial membrane (r_2701), EC 2.3.1.23
   monolysocardiolipin (2-18:1, 3-16:0, 4-18:1) + phosphatidylcholine (1-16:1, 2-16:1) <=> cardiolipin (1-16:1, 2-18:1, 3-16:0, 4-18:1) + 1-acylglycerophosphocholine (16:1)  (mitochondrial membrane)
   Genes: TAZ1 [YPR140W]
   Evidence: PMID 22345606

179. MLCL (2-18:1, 3-16:0, 4-18:1):PC (1-18:0, 2-16:1) acyltransferase, mitochondrial membrane (r_2702), EC 2.3.1.23
   monolysocardiolipin (2-18:1, 3-16:0, 4-18:1) + phosphatidylcholine (1-18:0, 2-16:1) <=> cardiolipin (1-16:1, 2-18:1, 3-16:0, 4-18:1) + 1-acylglycerophosphocholine (18:0)  (mitochondrial membrane)
   Genes: TAZ1 [YPR140W]
   Evidence: PMID 22345606

180. MLCL (2-18:1, 3-18:1, 4-16:1):PC (1-18:0, 2-18:1) acyltransferase, mitochondrial membrane (r_2698), EC 2.3.1.23
   monolysocardiolipin (2-18:1, 3-18:1, 4-16:1) + phosphatidylcholine (1-18:0, 2-18:1) <=> 1-acylglycerophosphocholine (18:0) + cardiolipin (1-18:1, 2-18:1, 3-18:1, 4-16:1)  (mitochondrial membrane)
   Genes: TAZ1 [YPR140W]
   Evidence: PMID 22345606

181. MLCL (2-18:1, 3-16:0, 4-18:1):PC (1-18:0, 2-18:1) acyltransferase, mitochondrial membrane (r_2706), EC 2.3.1.23
   monolysocardiolipin (2-18:1, 3-16:0, 4-18:1) + phosphatidylcholine (1-18:0, 2-18:1) <=> 1-acylglycerophosphocholine (18:0) + cardiolipin (1-18:1, 2-18:1, 3-16:0, 4-18:1)  (mitochondrial membrane)
   Genes: TAZ1 [YPR140W]
   Evidence: PMID 22345606

182. MLCL (2-18:1, 3-16:1, 4-18:1):PC (1-18:0, 2-16:1) acyltransferase, mitochondrial membrane (r_2710), EC 2.3.1.23
   monolysocardiolipin (2-18:1, 3-16:1, 4-18:1) + phosphatidylcholine (1-18:0, 2-16:1) <=> cardiolipin (1-16:1, 2-18:1, 3-16:1, 4-18:1) + 1-acylglycerophosphocholine (18:0)  (mitochondrial membrane)
   Genes: TAZ1 [YPR140W]
   Evidence: PMID 22345606

183. MLCL (2-18:1, 3-16:1, 4-18:1):PC (1-16:0, 2-16:1) acyltransferase, mitochondrial membrane (r_2708), EC 2.3.1.23
   monolysocardiolipin (2-18:1, 3-16:1, 4-18:1) + phosphatidylcholine (1-16:0, 2-16:1) <=> cardiolipin (1-16:1, 2-18:1, 3-16:1, 4-18:1) + 1-acylglycerophosphocholine (16:0)  (mitochondrial membrane)
   Genes: TAZ1 [YPR140W]
   Evidence: PMID 22345606

184. MLCL (2-18:1, 3-16:1, 4-18:1):PC (1-16:1, 2-16:1) acyltransferase, mitochondrial membrane (r_2709), EC 2.3.1.23
   monolysocardiolipin (2-18:1, 3-16:1, 4-18:1) + phosphatidylcholine (1-16:1, 2-16:1) <=> cardiolipin (1-16:1, 2-18:1, 3-16:1, 4-18:1) + 1-acylglycerophosphocholine (16:1)  (mitochondrial membrane)
   Genes: TAZ1 [YPR140W]
   Evidence: PMID 22345606

185. MLCL (2-18:1, 3-16:1, 4-18:1):PC (1-18:1, 2-16:1) acyltransferase, mitochondrial membrane (r_2711), EC 2.3.1.23
   monolysocardiolipin (2-18:1, 3-16:1, 4-18:1) + phosphatidylcholine (1-18:1, 2-16:1) <=> cardiolipin (1-16:1, 2-18:1, 3-16:1, 4-18:1) + 1-acylglycerophosphocholine (18:1)  (mitochondrial membrane)
   Genes: TAZ1 [YPR140W]
   Evidence: PMID 22345606

186. MLCL (1-16:1, 2-18:1, 4-18:1):PC (1-16:0, 2-16:1) acyltransferase, mitochondrial membrane (r_2804), EC 2.3.1.23
   monolysocardiolipin (1-16:1, 2-18:1, 4-18:1) + phosphatidylcholine (1-16:0, 2-16:1) <=> cardiolipin (1-16:1, 2-18:1, 3-16:1, 4-18:1) + 1-acylglycerophosphocholine (16:0)  (mitochondrial membrane)
   Genes: TAZ1 [YPR140W]
   Evidence: PMID 22345606

187. MLCL (1-16:1, 2-18:1, 4-18:1):PC (1-16:1, 2-16:1) acyltransferase, mitochondrial membrane (r_2805), EC 2.3.1.23
   monolysocardiolipin (1-16:1, 2-18:1, 4-18:1) + phosphatidylcholine (1-16:1, 2-16:1) <=> cardiolipin (1-16:1, 2-18:1, 3-16:1, 4-18:1) + 1-acylglycerophosphocholine (16:1)  (mitochondrial membrane)
   Genes: TAZ1 [YPR140W]
   Evidence: PMID 22345606

188. MLCL (1-16:1, 2-18:1, 4-18:1):PC (1-18:0, 2-16:1) acyltransferase, mitochondrial membrane (r_2806), EC 2.3.1.23
   monolysocardiolipin (1-16:1, 2-18:1, 4-18:1) + phosphatidylcholine (1-18:0, 2-16:1) <=> cardiolipin (1-16:1, 2-18:1, 3-16:1, 4-18:1) + 1-acylglycerophosphocholine (18:0)  (mitochondrial membrane)
   Genes: TAZ1 [YPR140W]
   Evidence: PMID 22345606

189. MLCL (1-16:1, 2-18:1, 4-18:1):PC (1-18:1, 2-16:1) acyltransferase, mitochondrial membrane (r_2807), EC 2.3.1.23
   monolysocardiolipin (1-16:1, 2-18:1, 4-18:1) + phosphatidylcholine (1-18:1, 2-16:1) <=> cardiolipin (1-16:1, 2-18:1, 3-16:1, 4-18:1) + 1-acylglycerophosphocholine (18:1)  (mitochondrial membrane)
   Genes: TAZ1 [YPR140W]
   Evidence: PMID 22345606

190. MLCL (2-18:1, 3-16:0, 4-18:1):PC (1-18:1, 2-18:1) acyltransferase, mitochondrial membrane (r_2707), EC 2.3.1.23
   monolysocardiolipin (2-18:1, 3-16:0, 4-18:1) + phosphatidylcholine (1-18:1, 2-18:1) <=> 1-acylglycerophosphocholine (18:1) + cardiolipin (1-18:1, 2-18:1, 3-16:0, 4-18:1)  (mitochondrial membrane)
   Genes: TAZ1 [YPR140W]
   Evidence: PMID 22345606

191. MLCL (2-18:1, 3-16:1, 4-18:1):PC (1-18:1, 2-18:1) acyltransferase, mitochondrial membrane (r_2715), EC 2.3.1.23
   monolysocardiolipin (2-18:1, 3-16:1, 4-18:1) + phosphatidylcholine (1-18:1, 2-18:1) <=> 1-acylglycerophosphocholine (18:1) + cardiolipin (1-18:1, 2-18:1, 3-16:1, 4-18:1)  (mitochondrial membrane)
   Genes: TAZ1 [YPR140W]
   Evidence: PMID 22345606

192. MLCL (1-16:0, 2-16:1, 4-16:1):PC (1-18:1, 2-18:1) acyltransferase, mitochondrial membrane (r_2723), EC 2.3.1.23
   monolysocardiolipin (1-16:0, 2-16:1, 4-16:1) + phosphatidylcholine (1-18:1, 2-18:1) <=> cardiolipin (1-16:0, 2-16:1, 3-18:1, 4-16:1) + 1-acylglycerophosphocholine (18:1)  (mitochondrial membrane)
   Genes: TAZ1 [YPR140W]
   Evidence: PMID 22345606

193. MLCL (1-16:0, 2-16:1, 4-16:1):PC (1-16:0, 2-18:1) acyltransferase, mitochondrial membrane (r_2720), EC 2.3.1.23
   monolysocardiolipin (1-16:0, 2-16:1, 4-16:1) + phosphatidylcholine (1-16:0, 2-18:1) <=> cardiolipin (1-16:0, 2-16:1, 3-18:1, 4-16:1) + 1-acylglycerophosphocholine (16:0)  (mitochondrial membrane)
   Genes: TAZ1 [YPR140W]
   Evidence: PMID 22345606

194. MLCL (1-16:0, 2-16:1, 4-16:1):PC (1-16:1, 2-18:1) acyltransferase, mitochondrial membrane (r_2721), EC 2.3.1.23
   monolysocardiolipin (1-16:0, 2-16:1, 4-16:1) + phosphatidylcholine (1-16:1, 2-18:1) <=> cardiolipin (1-16:0, 2-16:1, 3-18:1, 4-16:1) + 1-acylglycerophosphocholine (16:1)  (mitochondrial membrane)
   Genes: TAZ1 [YPR140W]
   Evidence: PMID 22345606

195. MLCL (1-16:0, 2-16:1, 4-16:1):PC (1-18:0, 2-18:1) acyltransferase, mitochondrial membrane (r_2722), EC 2.3.1.23
   monolysocardiolipin (1-16:0, 2-16:1, 4-16:1) + phosphatidylcholine (1-18:0, 2-18:1) <=> cardiolipin (1-16:0, 2-16:1, 3-18:1, 4-16:1) + 1-acylglycerophosphocholine (18:0)  (mitochondrial membrane)
   Genes: TAZ1 [YPR140W]
   Evidence: PMID 22345606

196. MLCL (2-18:1, 3-16:1, 4-18:1):PC (1-18:0, 2-18:1) acyltransferase, mitochondrial membrane (r_2714), EC 2.3.1.23
   monolysocardiolipin (2-18:1, 3-16:1, 4-18:1) + phosphatidylcholine (1-18:0, 2-18:1) <=> 1-acylglycerophosphocholine (18:0) + cardiolipin (1-18:1, 2-18:1, 3-16:1, 4-18:1)  (mitochondrial membrane)
   Genes: TAZ1 [YPR140W]
   Evidence: PMID 22345606

197. MLCL (1-16:0, 2-16:1, 4-18:1):PC (1-18:0, 2-16:1) acyltransferase, mitochondrial membrane (r_2726), EC 2.3.1.23
   monolysocardiolipin (1-16:0, 2-16:1, 4-18:1) + phosphatidylcholine (1-18:0, 2-16:1) <=> cardiolipin (1-16:0, 2-16:1, 3-16:1, 4-18:1) + 1-acylglycerophosphocholine (18:0)  (mitochondrial membrane)
   Genes: TAZ1 [YPR140W]
   Evidence: PMID 22345606

198. MLCL (1-16:0, 2-16:1, 4-18:1):PC (1-16:0, 2-16:1) acyltransferase, mitochondrial membrane (r_2724), EC 2.3.1.23
   monolysocardiolipin (1-16:0, 2-16:1, 4-18:1) + phosphatidylcholine (1-16:0, 2-16:1) <=> cardiolipin (1-16:0, 2-16:1, 3-16:1, 4-18:1) + 1-acylglycerophosphocholine (16:0)  (mitochondrial membrane)
   Genes: TAZ1 [YPR140W]
   Evidence: PMID 22345606

199. MLCL (1-16:0, 2-16:1, 4-18:1):PC (1-16:1, 2-16:1) acyltransferase, mitochondrial membrane (r_2725), EC 2.3.1.23
   monolysocardiolipin (1-16:0, 2-16:1, 4-18:1) + phosphatidylcholine (1-16:1, 2-16:1) <=> cardiolipin (1-16:0, 2-16:1, 3-16:1, 4-18:1) + 1-acylglycerophosphocholine (16:1)  (mitochondrial membrane)
   Genes: TAZ1 [YPR140W]
   Evidence: PMID 22345606

200. MLCL (1-16:0, 2-16:1, 4-18:1):PC (1-18:1, 2-16:1) acyltransferase, mitochondrial membrane (r_2727), EC 2.3.1.23
   monolysocardiolipin (1-16:0, 2-16:1, 4-18:1) + phosphatidylcholine (1-18:1, 2-16:1) <=> cardiolipin (1-16:0, 2-16:1, 3-16:1, 4-18:1) + 1-acylglycerophosphocholine (18:1)  (mitochondrial membrane)
   Genes: TAZ1 [YPR140W]
   Evidence: PMID 22345606

201. MLCL (1-16:0, 2-16:1, 4-18:1):PC (1-18:1, 2-18:1) acyltransferase, mitochondrial membrane (r_2731), EC 2.3.1.23
   monolysocardiolipin (1-16:0, 2-16:1, 4-18:1) + phosphatidylcholine (1-18:1, 2-18:1) <=> 1-acylglycerophosphocholine (18:1) + cardiolipin (1-16:0, 2-16:1, 3-18:1, 4-18:1)  (mitochondrial membrane)
   Genes: TAZ1 [YPR140W]
   Evidence: PMID 22345606

202. MLCL (1-16:1, 2-16:1, 4-18:1):PC (1-18:1, 2-18:1) acyltransferase, mitochondrial membrane (r_2747), EC 2.3.1.23
   monolysocardiolipin (1-16:1, 2-16:1, 4-18:1) + phosphatidylcholine (1-18:1, 2-18:1) <=> 1-acylglycerophosphocholine (18:1) + cardiolipin (1-16:1, 2-16:1, 3-18:1, 4-18:1)  (mitochondrial membrane)
   Genes: TAZ1 [YPR140W]
   Evidence: PMID 22345606

203. MLCL (1-18:0, 2-16:1, 4-16:1):PC (1-18:1, 2-16:1) acyltransferase, mitochondrial membrane (r_2751), EC 2.3.1.23
   monolysocardiolipin (1-18:0, 2-16:1, 4-16:1) + phosphatidylcholine (1-18:1, 2-16:1) <=> cardiolipin (1-18:0, 2-16:1, 3-16:1, 4-16:1) + 1-acylglycerophosphocholine (18:1)  (mitochondrial membrane)
   Genes: TAZ1 [YPR140W]
   Evidence: PMID 22345606

204. MLCL (1-18:0, 2-16:1, 4-16:1):PC (1-16:0, 2-16:1) acyltransferase, mitochondrial membrane (r_2748), EC 2.3.1.23
   monolysocardiolipin (1-18:0, 2-16:1, 4-16:1) + phosphatidylcholine (1-16:0, 2-16:1) <=> cardiolipin (1-18:0, 2-16:1, 3-16:1, 4-16:1) + 1-acylglycerophosphocholine (16:0)  (mitochondrial membrane)
   Genes: TAZ1 [YPR140W]
   Evidence: PMID 22345606

205. MLCL (1-18:0, 2-16:1, 4-16:1):PC (1-16:1, 2-16:1) acyltransferase, mitochondrial membrane (r_2749), EC 2.3.1.23
   monolysocardiolipin (1-18:0, 2-16:1, 4-16:1) + phosphatidylcholine (1-16:1, 2-16:1) <=> cardiolipin (1-18:0, 2-16:1, 3-16:1, 4-16:1) + 1-acylglycerophosphocholine (16:1)  (mitochondrial membrane)
   Genes: TAZ1 [YPR140W]
   Evidence: PMID 22345606

206. MLCL (1-18:0, 2-16:1, 4-16:1):PC (1-18:0, 2-16:1) acyltransferase, mitochondrial membrane (r_2750), EC 2.3.1.23
   monolysocardiolipin (1-18:0, 2-16:1, 4-16:1) + phosphatidylcholine (1-18:0, 2-16:1) <=> cardiolipin (1-18:0, 2-16:1, 3-16:1, 4-16:1) + 1-acylglycerophosphocholine (18:0)  (mitochondrial membrane)
   Genes: TAZ1 [YPR140W]
   Evidence: PMID 22345606

207. MLCL (1-16:0, 2-16:1, 4-18:1):PC (1-18:0, 2-18:1) acyltransferase, mitochondrial membrane (r_2730), EC 2.3.1.23
   monolysocardiolipin (1-16:0, 2-16:1, 4-18:1) + phosphatidylcholine (1-18:0, 2-18:1) <=> 1-acylglycerophosphocholine (18:0) + cardiolipin (1-16:0, 2-16:1, 3-18:1, 4-18:1)  (mitochondrial membrane)
   Genes: TAZ1 [YPR140W]
   Evidence: PMID 22345606

208. MLCL (1-16:1, 2-16:1, 4-18:1):PC (1-18:0, 2-18:1) acyltransferase, mitochondrial membrane (r_2746), EC 2.3.1.23
   monolysocardiolipin (1-16:1, 2-16:1, 4-18:1) + phosphatidylcholine (1-18:0, 2-18:1) <=> 1-acylglycerophosphocholine (18:0) + cardiolipin (1-16:1, 2-16:1, 3-18:1, 4-18:1)  (mitochondrial membrane)
   Genes: TAZ1 [YPR140W]
   Evidence: PMID 22345606

209. MLCL (1-18:0, 2-16:1, 4-16:1):PC (1-18:0, 2-18:1) acyltransferase, mitochondrial membrane (r_2754), EC 2.3.1.23
   monolysocardiolipin (1-18:0, 2-16:1, 4-16:1) + phosphatidylcholine (1-18:0, 2-18:1) <=> cardiolipin (1-18:0, 2-16:1, 3-18:1, 4-16:1) + 1-acylglycerophosphocholine (18:0)  (mitochondrial membrane)
   Genes: TAZ1 [YPR140W]
   Evidence: PMID 22345606

210. MLCL (1-18:0, 2-16:1, 4-16:1):PC (1-16:0, 2-18:1) acyltransferase, mitochondrial membrane (r_2752), EC 2.3.1.23
   monolysocardiolipin (1-18:0, 2-16:1, 4-16:1) + phosphatidylcholine (1-16:0, 2-18:1) <=> cardiolipin (1-18:0, 2-16:1, 3-18:1, 4-16:1) + 1-acylglycerophosphocholine (16:0)  (mitochondrial membrane)
   Genes: TAZ1 [YPR140W]
   Evidence: PMID 22345606

211. MLCL (1-18:0, 2-16:1, 4-16:1):PC (1-16:1, 2-18:1) acyltransferase, mitochondrial membrane (r_2753), EC 2.3.1.23
   monolysocardiolipin (1-18:0, 2-16:1, 4-16:1) + phosphatidylcholine (1-16:1, 2-18:1) <=> cardiolipin (1-18:0, 2-16:1, 3-18:1, 4-16:1) + 1-acylglycerophosphocholine (16:1)  (mitochondrial membrane)
   Genes: TAZ1 [YPR140W]
   Evidence: PMID 22345606

212. MLCL (1-18:0, 2-16:1, 4-16:1):PC (1-18:1, 2-18:1) acyltransferase, mitochondrial membrane (r_2755), EC 2.3.1.23
   monolysocardiolipin (1-18:0, 2-16:1, 4-16:1) + phosphatidylcholine (1-18:1, 2-18:1) <=> cardiolipin (1-18:0, 2-16:1, 3-18:1, 4-16:1) + 1-acylglycerophosphocholine (18:1)  (mitochondrial membrane)
   Genes: TAZ1 [YPR140W]
   Evidence: PMID 22345606

213. MLCL (1-18:0, 2-16:1, 4-18:1):PC (1-18:1, 2-16:1) acyltransferase, mitochondrial membrane (r_2759), EC 2.3.1.23
   monolysocardiolipin (1-18:0, 2-16:1, 4-18:1) + phosphatidylcholine (1-18:1, 2-16:1) <=> cardiolipin (1-18:0, 2-16:1, 3-16:1, 4-18:1) + 1-acylglycerophosphocholine (18:1)  (mitochondrial membrane)
   Genes: TAZ1 [YPR140W]
   Evidence: PMID 22345606

214. MLCL (1-18:0, 2-16:1, 4-18:1):PC (1-16:0, 2-16:1) acyltransferase, mitochondrial membrane (r_2756), EC 2.3.1.23
   monolysocardiolipin (1-18:0, 2-16:1, 4-18:1) + phosphatidylcholine (1-16:0, 2-16:1) <=> cardiolipin (1-18:0, 2-16:1, 3-16:1, 4-18:1) + 1-acylglycerophosphocholine (16:0)  (mitochondrial membrane)
   Genes: TAZ1 [YPR140W]
   Evidence: PMID 22345606

215. MLCL (1-18:0, 2-16:1, 4-18:1):PC (1-16:1, 2-16:1) acyltransferase, mitochondrial membrane (r_2757), EC 2.3.1.23
   monolysocardiolipin (1-18:0, 2-16:1, 4-18:1) + phosphatidylcholine (1-16:1, 2-16:1) <=> cardiolipin (1-18:0, 2-16:1, 3-16:1, 4-18:1) + 1-acylglycerophosphocholine (16:1)  (mitochondrial membrane)
   Genes: TAZ1 [YPR140W]
   Evidence: PMID 22345606

216. MLCL (1-18:0, 2-16:1, 4-18:1):PC (1-18:0, 2-16:1) acyltransferase, mitochondrial membrane (r_2758), EC 2.3.1.23
   monolysocardiolipin (1-18:0, 2-16:1, 4-18:1) + phosphatidylcholine (1-18:0, 2-16:1) <=> cardiolipin (1-18:0, 2-16:1, 3-16:1, 4-18:1) + 1-acylglycerophosphocholine (18:0)  (mitochondrial membrane)
   Genes: TAZ1 [YPR140W]
   Evidence: PMID 22345606

217. MLCL (1-18:0, 2-16:1, 4-18:1):PC (1-18:0, 2-18:1) acyltransferase, mitochondrial membrane (r_2762), EC 2.3.1.23
   monolysocardiolipin (1-18:0, 2-16:1, 4-18:1) + phosphatidylcholine (1-18:0, 2-18:1) <=> 1-acylglycerophosphocholine (18:0) + cardiolipin (1-18:0, 2-16:1, 3-18:1, 4-18:1)  (mitochondrial membrane)
   Genes: TAZ1 [YPR140W]
   Evidence: PMID 22345606

218. MLCL (1-18:1, 2-16:1, 4-18:1):PC (1-18:0, 2-18:1) acyltransferase, mitochondrial membrane (r_2778), EC 2.3.1.23
   monolysocardiolipin (1-18:1, 2-16:1, 4-18:1) + phosphatidylcholine (1-18:0, 2-18:1) <=> 1-acylglycerophosphocholine (18:0) + cardiolipin (1-18:1, 2-16:1, 3-18:1, 4-18:1)  (mitochondrial membrane)
   Genes: TAZ1 [YPR140W]
   Evidence: PMID 22345606

219. MLCL (1-16:0, 2-18:1, 4-16:1):PC (1-18:0, 2-16:1) acyltransferase, mitochondrial membrane (r_2782), EC 2.3.1.23
   monolysocardiolipin (1-16:0, 2-18:1, 4-16:1) + phosphatidylcholine (1-18:0, 2-16:1) <=> cardiolipin (1-16:0, 2-18:1, 3-16:1, 4-16:1) + 1-acylglycerophosphocholine (18:0)  (mitochondrial membrane)
   Genes: TAZ1 [YPR140W]
   Evidence: PMID 22345606

220. MLCL (1-16:0, 2-18:1, 4-16:1):PC (1-16:0, 2-16:1) acyltransferase, mitochondrial membrane (r_2780), EC 2.3.1.23
   monolysocardiolipin (1-16:0, 2-18:1, 4-16:1) + phosphatidylcholine (1-16:0, 2-16:1) <=> cardiolipin (1-16:0, 2-18:1, 3-16:1, 4-16:1) + 1-acylglycerophosphocholine (16:0)  (mitochondrial membrane)
   Genes: TAZ1 [YPR140W]
   Evidence: PMID 22345606

221. MLCL (1-16:0, 2-18:1, 4-16:1):PC (1-16:1, 2-16:1) acyltransferase, mitochondrial membrane (r_2781), EC 2.3.1.23
   monolysocardiolipin (1-16:0, 2-18:1, 4-16:1) + phosphatidylcholine (1-16:1, 2-16:1) <=> cardiolipin (1-16:0, 2-18:1, 3-16:1, 4-16:1) + 1-acylglycerophosphocholine (16:1)  (mitochondrial membrane)
   Genes: TAZ1 [YPR140W]
   Evidence: PMID 22345606

222. MLCL (1-16:0, 2-18:1, 4-16:1):PC (1-18:1, 2-16:1) acyltransferase, mitochondrial membrane (r_2783), EC 2.3.1.23
   monolysocardiolipin (1-16:0, 2-18:1, 4-16:1) + phosphatidylcholine (1-18:1, 2-16:1) <=> cardiolipin (1-16:0, 2-18:1, 3-16:1, 4-16:1) + 1-acylglycerophosphocholine (18:1)  (mitochondrial membrane)
   Genes: TAZ1 [YPR140W]
   Evidence: PMID 22345606

223. MLCL (1-18:0, 2-16:1, 4-18:1):PC (1-18:1, 2-18:1) acyltransferase, mitochondrial membrane (r_2763), EC 2.3.1.23
   monolysocardiolipin (1-18:0, 2-16:1, 4-18:1) + phosphatidylcholine (1-18:1, 2-18:1) <=> 1-acylglycerophosphocholine (18:1) + cardiolipin (1-18:0, 2-16:1, 3-18:1, 4-18:1)  (mitochondrial membrane)
   Genes: TAZ1 [YPR140W]
   Evidence: PMID 22345606

224. MLCL (1-18:1, 2-16:1, 4-18:1):PC (1-18:1, 2-18:1) acyltransferase, mitochondrial membrane (r_2779), EC 2.3.1.23
   monolysocardiolipin (1-18:1, 2-16:1, 4-18:1) + phosphatidylcholine (1-18:1, 2-18:1) <=> 1-acylglycerophosphocholine (18:1) + cardiolipin (1-18:1, 2-16:1, 3-18:1, 4-18:1)  (mitochondrial membrane)
   Genes: TAZ1 [YPR140W]
   Evidence: PMID 22345606

225. MLCL (1-16:0, 2-18:1, 4-16:1):PC (1-18:1, 2-18:1) acyltransferase, mitochondrial membrane (r_2787), EC 2.3.1.23
   monolysocardiolipin (1-16:0, 2-18:1, 4-16:1) + phosphatidylcholine (1-18:1, 2-18:1) <=> cardiolipin (1-16:0, 2-18:1, 3-18:1, 4-16:1) + 1-acylglycerophosphocholine (18:1)  (mitochondrial membrane)
   Genes: TAZ1 [YPR140W]
   Evidence: PMID 22345606

226. MLCL (1-16:0, 2-18:1, 4-16:1):PC (1-16:0, 2-18:1) acyltransferase, mitochondrial membrane (r_2784), EC 2.3.1.23
   monolysocardiolipin (1-16:0, 2-18:1, 4-16:1) + phosphatidylcholine (1-16:0, 2-18:1) <=> cardiolipin (1-16:0, 2-18:1, 3-18:1, 4-16:1) + 1-acylglycerophosphocholine (16:0)  (mitochondrial membrane)
   Genes: TAZ1 [YPR140W]
   Evidence: PMID 22345606

227. MLCL (1-16:0, 2-18:1, 4-16:1):PC (1-16:1, 2-18:1) acyltransferase, mitochondrial membrane (r_2785), EC 2.3.1.23
   monolysocardiolipin (1-16:0, 2-18:1, 4-16:1) + phosphatidylcholine (1-16:1, 2-18:1) <=> cardiolipin (1-16:0, 2-18:1, 3-18:1, 4-16:1) + 1-acylglycerophosphocholine (16:1)  (mitochondrial membrane)
   Genes: TAZ1 [YPR140W]
   Evidence: PMID 22345606

228. MLCL (1-16:0, 2-18:1, 4-16:1):PC (1-18:0, 2-18:1) acyltransferase, mitochondrial membrane (r_2786), EC 2.3.1.23
   monolysocardiolipin (1-16:0, 2-18:1, 4-16:1) + phosphatidylcholine (1-18:0, 2-18:1) <=> cardiolipin (1-16:0, 2-18:1, 3-18:1, 4-16:1) + 1-acylglycerophosphocholine (18:0)  (mitochondrial membrane)
   Genes: TAZ1 [YPR140W]
   Evidence: PMID 22345606

229. MLCL (1-16:0, 2-18:1, 4-18:1):PC (1-18:0, 2-16:1) acyltransferase, mitochondrial membrane (r_2790), EC 2.3.1.23
   monolysocardiolipin (1-16:0, 2-18:1, 4-18:1) + phosphatidylcholine (1-18:0, 2-16:1) <=> cardiolipin (1-16:0, 2-18:1, 3-16:1, 4-18:1) + 1-acylglycerophosphocholine (18:0)  (mitochondrial membrane)
   Genes: TAZ1 [YPR140W]
   Evidence: PMID 22345606

230. MLCL (1-16:0, 2-18:1, 4-18:1):PC (1-16:0, 2-16:1) acyltransferase, mitochondrial membrane (r_2788), EC 2.3.1.23
   monolysocardiolipin (1-16:0, 2-18:1, 4-18:1) + phosphatidylcholine (1-16:0, 2-16:1) <=> cardiolipin (1-16:0, 2-18:1, 3-16:1, 4-18:1) + 1-acylglycerophosphocholine (16:0)  (mitochondrial membrane)
   Genes: TAZ1 [YPR140W]
   Evidence: PMID 22345606

231. MLCL (1-16:0, 2-18:1, 4-18:1):PC (1-16:1, 2-16:1) acyltransferase, mitochondrial membrane (r_2789), EC 2.3.1.23
   monolysocardiolipin (1-16:0, 2-18:1, 4-18:1) + phosphatidylcholine (1-16:1, 2-16:1) <=> cardiolipin (1-16:0, 2-18:1, 3-16:1, 4-18:1) + 1-acylglycerophosphocholine (16:1)  (mitochondrial membrane)
   Genes: TAZ1 [YPR140W]
   Evidence: PMID 22345606

232. MLCL (1-16:0, 2-18:1, 4-18:1):PC (1-18:1, 2-16:1) acyltransferase, mitochondrial membrane (r_2791), EC 2.3.1.23
   monolysocardiolipin (1-16:0, 2-18:1, 4-18:1) + phosphatidylcholine (1-18:1, 2-16:1) <=> cardiolipin (1-16:0, 2-18:1, 3-16:1, 4-18:1) + 1-acylglycerophosphocholine (18:1)  (mitochondrial membrane)
   Genes: TAZ1 [YPR140W]
   Evidence: PMID 22345606

233. MLCL (1-16:0, 2-18:1, 4-18:1):PC (1-18:1, 2-18:1) acyltransferase, mitochondrial membrane (r_2795), EC 2.3.1.23
   monolysocardiolipin (1-16:0, 2-18:1, 4-18:1) + phosphatidylcholine (1-18:1, 2-18:1) <=> 1-acylglycerophosphocholine (18:1) + cardiolipin (1-16:0, 2-18:1, 3-18:1, 4-18:1)  (mitochondrial membrane)
   Genes: TAZ1 [YPR140W]
   Evidence: PMID 22345606

234. MLCL (1-16:1, 2-18:1, 4-18:1):PC (1-18:1, 2-18:1) acyltransferase, mitochondrial membrane (r_2811), EC 2.3.1.23
   monolysocardiolipin (1-16:1, 2-18:1, 4-18:1) + phosphatidylcholine (1-18:1, 2-18:1) <=> 1-acylglycerophosphocholine (18:1) + cardiolipin (1-16:1, 2-18:1, 3-18:1, 4-18:1)  (mitochondrial membrane)
   Genes: TAZ1 [YPR140W]
   Evidence: PMID 22345606

235. lysoPC acyltransferase (1-18:1, 2-16:1), mitochondrial membrane (r_2818)
   1-acylglycerophosphocholine (18:1) + palmitoleoyl-CoA(4-) => phosphatidylcholine (1-18:1, 2-16:1) + coenzyme A  (mitochondrial membrane)

236. lysoPC acyltransferase (1-18:1, 2-18:1), mitochondrial membrane (r_2819)
   1-acylglycerophosphocholine (18:1) + oleoyl-CoA => phosphatidylcholine (1-18:1, 2-18:1) + coenzyme A  (mitochondrial membrane)

237. MLCL (1-16:1, 2-18:1, 4-18:1):PC (1-16:0, 2-18:1) acyltransferase, mitochondrial membrane (r_2808), EC 2.3.1.23
   monolysocardiolipin (1-16:1, 2-18:1, 4-18:1) + phosphatidylcholine (1-16:0, 2-18:1) <=> 1-acylglycerophosphocholine (16:0) + cardiolipin (1-16:1, 2-18:1, 3-18:1, 4-18:1)  (mitochondrial membrane)
   Genes: TAZ1 [YPR140W]
   Evidence: PMID 22345606

238. MLCL (2-18:1, 3-16:0, 4-16:1):PC (1-16:0, 2-18:1) acyltransferase, mitochondrial membrane (r_2672), EC 2.3.1.23
   monolysocardiolipin (2-18:1, 3-16:0, 4-16:1) + phosphatidylcholine (1-16:0, 2-18:1) <=> 1-acylglycerophosphocholine (16:0) + cardiolipin (1-18:1, 2-18:1, 3-16:0, 4-16:1)  (mitochondrial membrane)
   Genes: TAZ1 [YPR140W]
   Evidence: PMID 22345606

239. MLCL (2-18:1, 3-16:1, 4-16:1):PC (1-16:0, 2-18:1) acyltransferase, mitochondrial membrane (r_2680), EC 2.3.1.23
   monolysocardiolipin (2-18:1, 3-16:1, 4-16:1) + phosphatidylcholine (1-16:0, 2-18:1) <=> 1-acylglycerophosphocholine (16:0) + cardiolipin (1-18:1, 2-18:1, 3-16:1, 4-16:1)  (mitochondrial membrane)
   Genes: TAZ1 [YPR140W]
   Evidence: PMID 22345606

240. MLCL (2-18:1, 3-18:0, 4-16:1):PC (1-16:0, 2-18:1) acyltransferase, mitochondrial membrane (r_2688), EC 2.3.1.23
   monolysocardiolipin (2-18:1, 3-18:0, 4-16:1) + phosphatidylcholine (1-16:0, 2-18:1) <=> 1-acylglycerophosphocholine (16:0) + cardiolipin (1-18:1, 2-18:1, 3-18:0, 4-16:1)  (mitochondrial membrane)
   Genes: TAZ1 [YPR140W]
   Evidence: PMID 22345606

241. MLCL (2-18:1, 3-18:1, 4-16:1):PC (1-16:0, 2-18:1) acyltransferase, mitochondrial membrane (r_2696), EC 2.3.1.23
   monolysocardiolipin (2-18:1, 3-18:1, 4-16:1) + phosphatidylcholine (1-16:0, 2-18:1) <=> 1-acylglycerophosphocholine (16:0) + cardiolipin (1-18:1, 2-18:1, 3-18:1, 4-16:1)  (mitochondrial membrane)
   Genes: TAZ1 [YPR140W]
   Evidence: PMID 22345606

242. MLCL (2-18:1, 3-16:0, 4-18:1):PC (1-16:0, 2-18:1) acyltransferase, mitochondrial membrane (r_2704), EC 2.3.1.23
   monolysocardiolipin (2-18:1, 3-16:0, 4-18:1) + phosphatidylcholine (1-16:0, 2-18:1) <=> 1-acylglycerophosphocholine (16:0) + cardiolipin (1-18:1, 2-18:1, 3-16:0, 4-18:1)  (mitochondrial membrane)
   Genes: TAZ1 [YPR140W]
   Evidence: PMID 22345606

243. MLCL (2-18:1, 3-16:1, 4-18:1):PC (1-16:0, 2-18:1) acyltransferase, mitochondrial membrane (r_2712), EC 2.3.1.23
   monolysocardiolipin (2-18:1, 3-16:1, 4-18:1) + phosphatidylcholine (1-16:0, 2-18:1) <=> 1-acylglycerophosphocholine (16:0) + cardiolipin (1-18:1, 2-18:1, 3-16:1, 4-18:1)  (mitochondrial membrane)
   Genes: TAZ1 [YPR140W]
   Evidence: PMID 22345606

244. MLCL (1-16:0, 2-16:1, 4-18:1):PC (1-16:0, 2-18:1) acyltransferase, mitochondrial membrane (r_2728), EC 2.3.1.23
   monolysocardiolipin (1-16:0, 2-16:1, 4-18:1) + phosphatidylcholine (1-16:0, 2-18:1) <=> 1-acylglycerophosphocholine (16:0) + cardiolipin (1-16:0, 2-16:1, 3-18:1, 4-18:1)  (mitochondrial membrane)
   Genes: TAZ1 [YPR140W]
   Evidence: PMID 22345606

245. MLCL (1-16:1, 2-16:1, 4-18:1):PC (1-16:0, 2-18:1) acyltransferase, mitochondrial membrane (r_2744), EC 2.3.1.23
   monolysocardiolipin (1-16:1, 2-16:1, 4-18:1) + phosphatidylcholine (1-16:0, 2-18:1) <=> 1-acylglycerophosphocholine (16:0) + cardiolipin (1-16:1, 2-16:1, 3-18:1, 4-18:1)  (mitochondrial membrane)
   Genes: TAZ1 [YPR140W]
   Evidence: PMID 22345606

246. MLCL (1-18:0, 2-16:1, 4-18:1):PC (1-16:0, 2-18:1) acyltransferase, mitochondrial membrane (r_2760), EC 2.3.1.23
   monolysocardiolipin (1-18:0, 2-16:1, 4-18:1) + phosphatidylcholine (1-16:0, 2-18:1) <=> 1-acylglycerophosphocholine (16:0) + cardiolipin (1-18:0, 2-16:1, 3-18:1, 4-18:1)  (mitochondrial membrane)
   Genes: TAZ1 [YPR140W]
   Evidence: PMID 22345606